A KEGG organism pathway
Organism: Bifidobacterium breve S27 (Prokaryotes > Bacteria > Actinomycetota > Bifidobacterium)
Derived from the reference map by orthology, which does not show that the pathway is active here.

## Reaction sequence 1 (genes listed for only part of it)
Step 1: D-Galactose => alpha-D-Galactose. Reaction R10619. No gene is listed for this step.
Step 2: alpha-D-Galactose => alpha-D-Galactose 1-phosphate. ATP + alpha-D-Galactose <=> ADP + alpha-D-Galactose 1-phosphate (R01092, EC 2.7.1.6). Catalysed by galactokinase: galK (BS27_0483).
Step 3: alpha-D-Galactose 1-phosphate + UDP-glucose <=> UDP-alpha-D-galactose + D-Glucose 1-phosphate. UDP-glucose + alpha-D-Galactose 1-phosphate <=> D-Glucose 1-phosphate + UDP-alpha-D-galactose (R00955, EC 2.7.7.12). Catalysed by UDPglucose--hexose-1-phosphate uridylyltransferase: galT1 (BS27_0482), galT2 (BS27_1869).
Step 4: UDP-alpha-D-galactose <=> UDP-glucose. UDP-glucose <=> UDP-alpha-D-galactose (R00291, EC 5.1.3.2). Catalysed by UDP-glucose 4-epimerase: galE (BS27_1567).

## Further reactions
  UDP-alpha-D-galactose <=> UDP-alpha-D-galactofuranose (R00505, EC 5.4.99.9). Catalysed by UDP-galactopyranose mutase: gif (BS27_1781).
  Lactose => alpha-D-Glucose + D-Galactose. Lactose + H2O <=> alpha-D-Glucose + D-Galactose (R01678, EC 3.2.1.23). Catalysed by beta-galactosidase: BS27_0010, lacZ4 (BS27_1534); evolved beta-galactosidase subunit alpha: lacZ5a (BS27_1680); evolved beta-galactosidase subunit beta: lacZ5b (BS27_1679).
  alpha-D-Glucose <=> alpha-D-Glucose 6-phosphate. ATP + alpha-D-Glucose <=> ADP + alpha-D-Glucose 6-phosphate (R01786, EC 2.7.1.2). Catalysed by glucokinase: BS27_0166, BS27_0852.
  Galactan => D-Galactose. Galactan + H2O <=> D-Galactose + Galactan (R01105, EC 3.2.1.23). Catalysed by beta-galactosidase: BS27_0010, lacZ4; beta-galactosidase: lacZ2 (BS27_0422), lacZ3 (BS27_0520).
  alpha-D-Galactosyl-(1->3)-1D-myo-inositol <=> D-Galactose + myo-Inositol. alpha-D-Galactosyl-(1->3)-1D-myo-inositol + H2O <=> myo-Inositol + D-Galactose (R01194, EC 3.2.1.22). Catalysed by alpha-galactosidase: BS27_0297, aga (BS27_1854).
  Raffinose => Sucrose. Raffinose + H2O <=> D-Galactose + Sucrose (R01103, EC 3.2.1.22). Catalysed by alpha-galactosidase: BS27_0297, aga.
  Sucrose => D-Glucose + D-Fructose. Sucrose + H2O <=> D-Fructose + D-Glucose (R00801, EC 3.2.1.10, 3.2.1.20, 3.2.1.26). Catalysed by oligo-1,6-glucosidase: agl2 (BS27_0548), agl1 (BS27_1848); alpha-glucosidase: BS27_0125, agl4 (BS27_0131); beta-fructofuranosidase: fosC (BS27_1343).
  Raffinose => Melibiose. Raffinose + H2O <=> Melibiose + D-Fructose (R02410, EC 3.2.1.26). Catalysed by beta-fructofuranosidase: fosC.
  Melibiose => D-Galactose + D-Glucose. Melibiose + H2O <=> D-Galactose + D-Glucose (R01101, EC 3.2.1.22). Catalysed by alpha-galactosidase: BS27_0297, aga.
  Stachyose => D-Galactose + Raffinose. Stachyose + H2O <=> Raffinose + D-Galactose (R03634, EC 3.2.1.22). Catalysed by alpha-galactosidase: BS27_0297, aga.
  Stachyose => D-Gal alpha 1->6D-Gal alpha 1->6D-Glucose. Stachyose + H2O <=> D-Gal alpha 1->6D-Gal alpha 1->6D-Glucose + D-Fructose (R03635, EC 3.2.1.26). Catalysed by beta-fructofuranosidase: fosC.
  D-Gal alpha 1->6D-Gal alpha 1->6D-Glucose => Melibiose + D-Galactose. D-Gal alpha 1->6D-Gal alpha 1->6D-Glucose + H2O <=> D-Galactose + Melibiose (R05549, EC 3.2.1.22). Catalysed by alpha-galactosidase: BS27_0297, aga.
  D-Glucose 1-phosphate <=> UDP-glucose. UTP + D-Glucose 1-phosphate <=> Diphosphate + UDP-glucose (R00289, EC 2.7.7.9). Catalysed by UTP--glucose-1-phosphate uridylyltransferase: ugpA (BS27_1028).
  D-Glucose 1-phosphate <=> alpha-D-Glucose 6-phosphate (R00959, EC 5.4.2.2). Catalysed by phosphoglucomutase: pgm (BS27_1577).
  3-beta-D-Galactosyl-sn-glycerol <=> Glycerol + D-Galactose. 3-beta-D-Galactosyl-sn-glycerol + H2O <=> D-Galactose + Glycerol (R01104, EC 3.2.1.22). Catalysed by alpha-galactosidase: BS27_0297, aga.
  Epimelibiose <=> D-Mannose + D-Galactose. Epimelibiose + H2O <=> D-Mannose + D-Galactose (R01329, EC 3.2.1.22). Catalysed by alpha-galactosidase: BS27_0297, aga.
  Melibiitol <=> D-Sorbitol + D-Galactose. Melibiitol + H2O <=> D-Sorbitol + D-Galactose (R02926, EC 3.2.1.22). Catalysed by alpha-galactosidase: BS27_0297, aga.

The pathway described above: Galactose metabolism - Bifidobacterium breve S27
KEGG pathway bbrs00052
Class: Metabolism > Carbohydrate metabolism

## Modules complete in this genome
  Galactose degradation, Leloir pathway, galactose => alpha-D-glucose-1P (M00632)
  UDP-Gal biosynthesis, Gal => UDP-Gal (M00554)
  UDP-Galf biosynthesis, UDP-Glc => UDP-Galf (M01004)
